One subsystem of 1262818.0 (lanl/friendlyNets), a genome-scale metabolic model of Clostridium sp. CAG:533: 7 reactions.
The model file names no subsystems; reactions are grouped by the subsystem or pathway that their identifiers have in BiGG, VMH, KEGG or MetaCyc, so a group may be only a fragment of its pathway.

1. (R)-Mevalonate:NADP+ oxidoreductase (CoA acylating), EC 1.1.1.34
   HMG-CoA + 2 NADPH + 2 H+ → Mevalonic acid + 2 NADP + CoA  (cytosol)

2. isopentenyl phosphate kinase, EC 2.7.4.-, 2.7.4.26
   ATP + H+ + Isopentenyl phosphate → ADP + Isopentenyldiphosphate  (cytosol)

3. Isopentenyl-diphosphate delta3-delta2-isomerase, EC 5.3.3.2
   Isopentenyldiphosphate → DMAPP  (cytosol)

4. Dimethylallyl-diphosphate:isopentenyl-diphosphate, EC 2.5.1.1
   Isopentenyldiphosphate + DMAPP → Geranyldiphosphate + PPi + H+  (cytosol)

5. Geranyl-diphosphate:isopentenyl-diphosphate geranyltrans-transferase, EC 2.5.1.10
   Isopentenyldiphosphate + Geranyldiphosphate → PPi + H+ + Farnesyldiphosphate  (cytosol)

6. (2E,6E)-farnesyl-diphosphate:isopentenyl-diphosphate farnesyltranstransferase (adding 4 isopentenyl units), EC 2.5.1.30
   4 Isopentenyldiphosphate + Farnesyldiphosphate → 4 PPi + 4 H+ + all-trans-Heptaprenyl diphosphate  (cytosol)

7. (2E,6E)-farnesyl-diphosphate:isopentenyl-diphosphate cistransferase (adding 8 isopentenyl units), EC 2.5.1.31
   7 Isopentenyldiphosphate + trans,trans,cis-Geranylgeranyl diphosphate → 7 PPi + 7 H+ + Bactoprenyl diphosphate  (cytosol)

Subsystem: Terpenoid backbone biosynthesis